A KEGG organism pathway
Organism: Polynucleobacter sp. HIN6 (Prokaryotes > Bacteria > Betaproteobacteria > Polynucleobacter)
Derived from the reference map by orthology, which does not show that the pathway is active here.
Only part of this genome's gene assignments is listed here.

Genes
secG (PHIN6_11970): preprotein translocase subunit SecG [K03075]
secY (PHIN6_00620): preprotein translocase subunit SecY [K03076]

The pathway described above: Protein export - Polynucleobacter sp. HIN6
KEGG pathway polh03060
Class: Genetic Information Processing > Folding, sorting and degradation
